5-aminoimidazole ribonucleotide biosynthesis II in Maribacter algarum (ex Zhang et al. 2020)
Subsystem of Maribacter_algarum (AuReMe/HoloInteract), a genome-scale metabolic model of Maribacter algarum (ex Zhang et al. 2020). It holds 4 reactions and 4 genes.

- 5-phospho-β-D-ribosylamine + ATP + glycine -> H+ + ADP + phosphate + N1-(5-phospho-β-D-ribosyl)glycinamide in the cytosol. phosphoribosylamine--glycine ligase, encoded by FEE95_RS05750.
- ATP + 2-(formamido)-N1-(5-phospho-β-D-ribosyl)acetamidine -> H+ + ADP + phosphate + 5-amino-1-(5-phospho-β-D-ribosyl)imidazole in the cytosol. AIR synthase-related protein, encoded by FEE95_RS18895.
- N2-formyl-N1-(5-phospho-β-D-ribosyl)glycinamide + ATP + L-glutamine + H2O -> H+ + L-glutamate + ADP + phosphate + 2-(formamido)-N1-(5-phospho-β-D-ribosyl)acetamidine in the cytosol. phosphoribosylformylglycinamidine synthase, encoded by FEE95_RS17680.
- 5-phospho-β-D-ribosylamine + diphosphate + L-glutamate <-> 5-phospho-α-D-ribose 1-diphosphate + L-glutamine + H2O in the cytosol. amidophosphoribosyltransferase, encoded by FEE95_RS06870.

Genes: FEE95_RS18895, FEE95_RS17680, FEE95_RS05750, FEE95_RS06870